One subsystem of AGORA2 Cutibacterium acnes HL020PA1, a genome-scale metabolic model of Cutibacterium acnes HL020PA1, version 2.01: 13 reactions and 14 genes.

1. 5aizc decarboxylase, EC 4.1.1.21
   5-amino-1-(5-phospho-D-ribosyl)imidazole-4-carboxylate + H+ => 5-amino-1-(5-phospho-D-ribosyl)imidazole + CO2  (cytosol)
   Genes: (HMPREF9563_RS06510 and HMPREF9563_RS06505) or HMPREF9563_RS06510 or HMPREF9563_RS06505
   MetaNetX MNXR81638

2. 5-Hydroxyisourate amidohydrolase
   5-Hydroxyisourate + H2O <=> 5-Hydroxy-2-oxo-4-ureido-2,5-dihydro-1H-imidazole-5-carboxylate + H+  (cytosol)
   Genes: WP_002515650.1 or HMPREF9563_RS03105

3. Adenosine Deaminase, EC 3.5.4.4
   Adenosine + H2O + H+ => Inosine + Ammonium  (cytosol)
   Genes: HMPREF9563_RS06730 or WP_002519568.1
   Rhea 24411; KEGG R01560; MetaNetX MNXR95432

4. Purine-Nucleoside Phosphorylase (Inosine), EC 2.4.2.1, 2.4.2.15
   Inosine + phosphate <=> Hypoxanthine + alpha-D-Ribose 1-phosphate  (cytosol)
   Genes: HMPREF9563_RS05625 or WP_002519602.1
   Rhea 27649; KEGG R01863; MetaNetX MNXR103347

5. Purine-Nucleoside Phosphorylase (Deoxyinosine), EC 2.4.2.1, 2.4.2.4
   Deoxyinosine + phosphate <=> 2-Deoxy-D-ribose 1-phosphate + Hypoxanthine  (cytosol)
   Genes: HMPREF9563_RS05625 or WP_002519602.1
   Rhea 27753; KEGG R02748; MetaNetX MNXR103348

6. Purine-Nucleoside Phosphorylase (Deoxyadenosine), EC 2.4.2.1
   2-deoxyadenosine + phosphate <=> 2-Deoxy-D-ribose 1-phosphate + Adenine  (cytosol)
   Genes: HMPREF9563_RS05625 or WP_002519602.1
   Rhea 27745; KEGG R02557; MetaNetX MNXR103344

7. Purine-Nucleoside Phosphorylase (Deoxyguanosine), EC 2.4.2.1, 2.4.2.4
   Deoxyguanosine + phosphate <=> 2-Deoxy-D-ribose 1-phosphate + Guanine  (cytosol)
   Genes: HMPREF9563_RS05625 or WP_002519602.1
   Rhea 27741; KEGG R01969; MetaNetX MNXR103346

8. Guanine Deaminase, EC 3.5.4.3
   Guanine + H2O + H+ => Ammonium + Xanthine  (cytosol)
   Genes: WP_002519568.1 or HMPREF9563_RS06730
   Rhea 14668; KEGG R01676; MetaNetX MNXR100464

9. Xanthine phosphoribosyltransferase, reversible, EC 2.4.2.22, 2.4.2.8
   Diphosphate + Xanthosine 5-phosphate <=> 5-Phospho-alpha-D-ribose 1-diphosphate + Xanthine  (cytosol)
   Genes: HMPREF9563_RS09730 or HMPREF9563_RS01410
   MetaNetX MNXR70076

10. Purine-Nucleoside Phosphorylase (Guanosine), EC 2.4.2.1, 2.4.2.15
   Guanosine + phosphate <=> Guanine + alpha-D-Ribose 1-phosphate  (cytosol)
   Genes: HMPREF9563_RS05625 or WP_002519602.1
   Rhea 13236; KEGG R02147; MetaNetX MNXR103345

11. Purine nucleoside:orthophosphate ribosyltransferase
   Nebularine + phosphate <=> Purine + alpha-D-Ribose 1-phosphate  (cytosol)
   Genes: WP_002519602.1

12. adenosine hydrolase, EC 3.2.2.8
   Adenosine + H2O => Adenine + D-ribose  (cytosol)
   Genes: WP_002519490.1 or HMPREF9563_RS07240
   MetaNetX MNXR68287

13. 5-Nucleotidase (IMP), EC 3.1.3.5, 3.1.3.99
   H2O + IMP => Inosine + phosphate  (cytosol)
   Genes: HMPREF9563_RS07145 or HMPREF9563_RS07140
   Rhea 27721; KEGG R01126; MetaNetX MNXR102030

Genes: HMPREF9563_RS06510, HMPREF9563_RS06505, WP_002515650.1, HMPREF9563_RS03105, HMPREF9563_RS06730, WP_002519568.1, WP_002519490.1, HMPREF9563_RS07240, HMPREF9563_RS07145, HMPREF9563_RS07140, WP_002519602.1, HMPREF9563_RS05625, HMPREF9563_RS09730, HMPREF9563_RS01410

Subsystem: Purine catabolism